AGORA2 Salmonella enterica subsp enterica serovar Choleraesuis str: Galactose metabolism
Organism: Salmonella enterica subsp enterica serovar Choleraesuis str
12 reactions and 18 genes.

1. galactose-6-phosphate isomerase, EC 5.3.1.26
   6-Phospho-D-galactose <-> D-Tagatose 6-phosphate  (cytosol)
   Genes: WP_000151692.1 or SEEC0708_RS18965

2. Galactitol-1-phosphate dehydrogenase, EC 1.1.1.251
   Galactitol 1-phosphate + NAD+ <-> H+ + NADH + D-Tagatose 6-phosphate  (cytosol)
   Genes: (SEEC0708_RS02925 or WP_000844174.1) or (SEEC0708_RS02925 or WP_000844174.1)

3. galactonate dehydratase, EC 4.2.1.6
   D-Galactonate -> 2-Dehydro-3-deoxy-D-galactonate + H2O  (cytosol)
   Genes: SEEC0708_RS00060 or SEEC0708_RS00060

4. 2-dehydro-3-deoxygalactonokinase, EC 2.7.1.58
   2-Dehydro-3-deoxy-D-galactonate + ATP -> 2-Dehydro-3-deoxy-D-galactonate 6-phosphate + ADP + H+  (cytosol)
   Genes: SEEC0708_RS00050

5. 2-dehydro-3-deoxy-6-phosphogalactonate aldolase, EC 4.1.2.21
   2-Dehydro-3-deoxy-D-galactonate 6-phosphate <-> Glyceraldehyde 3-phosphate + Pyruvate  (cytosol)
   Genes: SEEC0708_RS00055 or SEEC0708_RS03200

6. Galactokinase, EC 2.7.1.6
   ATP + D-Galactose -> ADP + D-galactopyranose 1-phosphate + H+  (cytosol)
   Genes: SEEC0708_RS15250 or WP_023237505.1

7. Galactose-1-Phosphate Uridylyltransferase, EC 2.7.7.10, 2.7.7.64
   D-galactopyranose 1-phosphate + H+ + UTP <-> Diphosphate + UDP-D-galactose(2-)  (cytosol)
   Genes: SEEC0708_RS15245 or WP_000187473.1

8. UDPglucose 4-Epimerase, EC 5.1.3.2
   UDPglucose <-> UDP-D-galactose(2-)  (cytosol)
   Genes: WP_023237504.1 or SEEC0708_RS15240

9. UDPglucose-Hexose-1-Phosphate Uridylyltransferase, EC 2.7.7.12
   D-galactopyranose 1-phosphate + UDPglucose <-> D-Glucose 1-phosphate + UDP-D-galactose(2-)  (cytosol)

10. UTP-Glucose-1-Phosphate Uridylyltransferase, EC 2.7.7.9
   D-Glucose 1-phosphate + H+ + UTP <-> Diphosphate + UDPglucose  (cytosol)
   Genes: SEEC0708_RS08705 or WP_000729450.1 or SEEC0708_RS10415

11. galactitol-1-phosphate:NAD+ oxidoreductase
   Galactitol 1-phosphate + NAD+ <-> L-Tagatose 6-phosphate + NADH  (cytosol)
   Genes: WP_000844174.1 or SEEC0708_RS02925

12. 1,4-Lactone hydroxyacylhydrolase
   1,4-Lactone + H2O <-> 4-Hydroxyacid + H+  (cytosol)
   Genes: WP_000560527.1